Path2Models BMID000000141844: Pentose and glucuronate interconversions
Organism: Thermovibrio ammonificans (strain DSM 15698 / JCM 12110 / HB-1)
3 reactions and 6 genes.
The model assigns no subsystems; reactions are grouped by the KEGG pathway of their KEGG reaction, so a group may be only a fragment of its pathway. Arrows are two-way because the pipeline did not curate directions.

reaction | equation | compartment | EC | gene rule | PMID
MNXR4653_i: D-Ribulose-5-phosphate 3-epimerase | D-xylulose 5-phosphate(2-) <-> D-ribulose 5-phosphate(2-) | intracellular | 5.1.3.1 | Theam_0385 or MetaCyc_GI3X_402_MONOMER | -
MNXR37123_i: UTP:alpha-D-glucose-1-phosphate uridylyltransferase | H(+) + diphosphate(3-) + UDP-D-glucose(2-) <-> H(+) + UTP (3-) + alpha-D-glucose 1-phosphate(2-) | intracellular | 2.7.7.9 | Theam_0234 or MetaCyc_GI3X_240_MONOMER | -
MNXR24865_i: UDP-glucose:NAD+ 6-oxidoreductase | H2O + UDP-D-glucose(2-) + 2 NAD(+) <-> 3 H(+) + 2 NADH(2-) + UDP-alpha-D-glucuronate(3-) | intracellular | 1.1.1.22 | Theam_0450 or MetaCyc_GI3X_468_MONOMER | -